One subsystem of AGORA2 Acinetobacter pittii D499, a genome-scale metabolic model of Acinetobacter pittii D499, version 2.01: 3 reactions and 1 gene.

reaction | equation | compartment | EC | gene rule | PMID
Phosphatidate Phosphatase | ceramide 1-phosphate(2-) + H2O => N-acylsphingosine + phosphate | cytosol | 3.1.3.4 | WP_019767923.1 | -
Phosphatidate Phosphatase | H2O + sphingosine 1-phosphate(1-) => phosphate + sphingosine(1+) | cytosol | 3.1.3.4 | WP_019767923.1 | -
3-Sn-Phosphatidate Phosphohydrolase Sphingolipid Metabolism | H2O + (2S,3R)-2-azaniumyl-3-hydroxyoctadecyl phosphate => phosphate + sphinganine(1+) | cytosol | 3.1.3.4 | WP_019767923.1 | -

Subsystem: Sphingolipid metabolism